AGORA2 Haemophilus parainfluenzae T3T1: Pyrimidine synthesis
Organism: Haemophilus parainfluenzae T3T1
21 reactions and 13 genes.
Reactions are grouped by the subsystem they have in other AGORA2 strains.

1. CTP Synthase (Glutamine) (CTPS2), EC 6.3.4.2
   ATP + L-glutamine + H2O + UTP → ADP + CTP + L-glutamate + 2 H+ + phosphate  (cytoplasm)
   Genes: 862965.3.316_19.peg
   Rhea 26429; KEGG R00573; MetaNetX MNXR96945

2. dihydoorotic acid dehydrogenase (quinone8) (DHORD2), EC 1.3.5.2
   (S)-dihydroorotate + Ubiquinone-8 → Orotate + Ubiquinol-8  (cytoplasm)
   Genes: 862965.3.1658_12.peg
   MetaNetX MNXR68704

3. Orotidine-5-phosphate pyrophosphate phosphoribosyltransferase (OROTPT), EC 2.4.2.10
   Orotate + 5-Phospho-alpha-D-ribose 1-diphosphate → Orotidine 5-phosphate + Diphosphate  (cytoplasm)
   Genes: 862965.3.929_13.peg
   MetaNetX MNXR69599

4. Orotidine-5-Phosphate Decarboxylase (OMPDC), EC 4.1.1.23
   H+ + Orotidine 5-phosphate → CO2 + UMP  (cytoplasm)
   Genes: 862965.3.1490_14.peg
   Rhea 11599; KEGG R00965; MetaNetX MNXR102190

5. dihydroorotic acid (menaquinone-8) (DHORD5), EC 1.3.5.2
   (S)-dihydroorotate + Menaquinone 8 → Menaquinol 8 + Orotate  (cytoplasm)
   Genes: 862965.3.1658_12.peg
   MetaNetX MNXR26702

6. thymidine kinase GTPThymidine (TMDK2), EC 2.7.1.21
   GTP + Thymidine → dTMP + GDP + H+  (cytoplasm)

7. Uridine Kinase (ATP:Uridine) (URIK1), EC 2.7.1.213, 2.7.1.48
   ATP + Uridine → ADP + H+ + UMP  (cytoplasm)
   Genes: g.3441.peg.94
   KEGG R00964; MetaNetX MNXR105162

8. cytidine kinase (dCTP:Cytidine) (URIK10), EC 2.7.1.48
   Cytidine + dCTP → CMP + dCDP + H+  (cytoplasm)
   Genes: g.3441.peg.94
   MetaNetX MNXR73903

9. cytidine kinase (dUTP:Cytidine) (URIK11), EC 2.7.1.48
   Cytidine + dUTP → CMP + dUDP + H+  (cytoplasm)
   Genes: g.3441.peg.94
   MetaNetX MNXR73904

10. cytidine kinase (dATP:Cytidine) (URIK12), EC 2.7.1.48
   Cytidine + dATP → CMP + dADP + H+  (cytoplasm)
   Genes: g.3441.peg.94
   MetaNetX MNXR59265

11. cytidine kinase (dGTP:Cytidine) (URIK13), EC 2.7.1.48
   Cytidine + dGTP → CMP + dGDP + H+  (cytoplasm)
   Genes: g.3441.peg.94
   MetaNetX MNXR73843

12. cytidine kinase (dTTP:Cytidine) (URIK14), EC 2.7.1.48
   Cytidine + dTTP → CMP + dTDP + H+  (cytoplasm)
   Genes: g.3441.peg.94
   MetaNetX MNXR73844

13. uridine kinase (GTP:Uridine) (URIK2), EC 2.7.1.48
   GTP + Uridine → GDP + H+ + UMP  (cytoplasm)
   Genes: g.3441.peg.94
   KEGG R00968; MetaNetX MNXR105163

14. uridine kinase (ITP:Uridine) (URIK3), EC 2.7.1.48
   ITP(3-) + Uridine → H+ + IDP(3-) + UMP  (cytoplasm)
   Genes: g.3441.peg.94
   KEGG R00970; MetaNetX MNXR105164

15. uridine kinase (UTP:Uridine) (URIK4), EC 2.7.1.48
   Uridine + UTP → H+ + UDP + UMP  (cytoplasm)
   Genes: g.3441.peg.94
   MetaNetX MNXR73712

16. uridine kinase (dCTP:Uridine) (URIK5), EC 2.7.1.48
   dCTP + Uridine → dCDP + H+ + UMP  (cytoplasm)
   Genes: g.3441.peg.94
   MetaNetX MNXR73895

17. uridine kinase (dUTP:Uridine) (URIK6), EC 2.7.1.48
   dUTP + Uridine → dUDP + H+ + UMP  (cytoplasm)
   Genes: g.3441.peg.94
   MetaNetX MNXR73896

18. uridine kinase (dATP:Uridine) (URIK7), EC 2.7.1.48
   dATP + Uridine → dADP + H+ + UMP  (cytoplasm)
   Genes: g.3441.peg.94
   MetaNetX MNXR59266

19. uridine kinase (dGTP:Uridine) (URIK8), EC 2.7.1.48
   dGTP + Uridine → dGDP + H+ + UMP  (cytoplasm)
   Genes: g.3441.peg.94
   MetaNetX MNXR73814

20. uridine kinase (dTTP:Uridine) (URIK9), EC 2.7.1.48
   dTTP + Uridine → dTDP + H+ + UMP  (cytoplasm)
   Genes: g.3441.peg.94
   MetaNetX MNXR73845

21. yUMP synthetase (YUMPS), EC 4.2.1.70
   alpha-D-Ribose 5-phosphate + uracil ⇌ H2O + Pseudouridine 5-phosphate  (cytoplasm)
   Genes: (g.3441.peg.912 and g.3441.peg.702) or (g.3441.peg.1472 and g.3441.peg.742 and g.3441.peg.55 and g.3441.peg.1619 and g.3441.peg.943 and g.3441.peg.49)
   MetaNetX MNXR70083